Pathway: Purine metabolism - Chlamydia pecorum E58
KEGG pathway cpm00230
Organism: Chlamydia pecorum E58 (Prokaryotes > Bacteria > Chlamydiota > Chlamydia)
Projected from a reference pathway through KEGG orthologs, so not all of it need apply to this organism.
Class: Metabolism > Nucleotide metabolism

Guanine ribonucleotide biosynthesis, IMP => GDP,GTP (module M00050, complete in this genome):
1) IMP => Xanthosine 5'-phosphate. IMP + NAD+ + H2O <=> Xanthosine 5'-phosphate + NADH + H+ (R01130, EC 1.1.1.205). Catalysed by IMP dehydrogenase: G5S_0926.
2) Xanthosine 5'-phosphate => GMP. ATP + Xanthosine 5'-phosphate + Ammonia <=> AMP + Diphosphate + GMP (R01230, EC 6.3.5.2). Catalysed by GMP synthase (glutamine-hydrolysing): guaA (G5S_0927). Alternatively: ATP + Xanthosine 5'-phosphate + L-Glutamine + H2O <=> AMP + Diphosphate + GMP + L-Glutamate (R01231, EC 6.3.5.2). Catalysed by GMP synthase (glutamine-hydrolysing): guaA.
3) GMP <=> GDP. ATP + GMP <=> ADP + GDP (R00332, EC 2.7.4.8). Catalysed by guanylate kinase: gmk (G5S_1027).
4) GDP <=> GTP. ATP + GDP <=> ADP + GTP (R00330, EC 2.7.4.6). Catalysed by nucleoside-diphosphate kinase: ndk (G5S_0429).

Deoxyribonucleotide biosynthesis, ADP/GDP/CDP/UDP => dATP/dGTP/dCTP/dUTP (module M00053, complete in this genome):
1) ADP => dADP. dADP + Thioredoxin disulfide + H2O <=> Thioredoxin + ADP (R02017, EC 1.17.4.1). Catalysed by ribonucleoside-diphosphate reductase alpha chain: nrdA (G5S_0053); ribonucleoside-diphosphate reductase beta chain: G5S_0052.
2) dADP <=> dATP. ATP + dADP <=> ADP + dATP (R01137, EC 2.7.4.6). Catalysed by nucleoside-diphosphate kinase: ndk.
3) New starting compound: GDP => dGDP. dGDP + Thioredoxin disulfide + H2O <=> GDP + Thioredoxin (R02019, EC 1.17.4.1). Catalysed by ribonucleoside-diphosphate reductase alpha chain: nrdA; ribonucleoside-diphosphate reductase beta chain: G5S_0052.
4) dGDP <=> dGTP. ATP + dGDP <=> ADP + dGTP (R01857, EC 2.7.4.6). Catalysed by nucleoside-diphosphate kinase: ndk.
5) New starting compound: CDP => dCDP. dCDP + Thioredoxin disulfide + H2O <=> Thioredoxin + CDP (R02024, EC 1.17.4.1). Catalysed by ribonucleoside-diphosphate reductase alpha chain: nrdA; ribonucleoside-diphosphate reductase beta chain: G5S_0052.
6) dCDP => dCTP. ATP + dCDP <=> ADP + dCTP (R02326, EC 2.7.4.6). Catalysed by nucleoside-diphosphate kinase: ndk.
7) New starting compound: UDP => dUDP. dUDP + Thioredoxin disulfide + H2O <=> Thioredoxin + UDP (R02018, EC 1.17.4.1). Catalysed by ribonucleoside-diphosphate reductase alpha chain: nrdA; ribonucleoside-diphosphate reductase beta chain: G5S_0052.
8) dUDP => dUTP. ATP + dUDP <=> ADP + dUTP (R02331, EC 2.7.4.6). Catalysed by nucleoside-diphosphate kinase: ndk.

Adenine ribonucleotide degradation, AMP => Urate (module M00958, partly present):
1) AMP => IMP. Reaction R00181. No gene is listed for this step.
2) IMP => Inosine. IMP + H2O <=> Inosine + Orthophosphate (R01126, EC 3.1.3.5). Catalysed by 5'/3'-nucleotidase: surE (G5S_0880).
3) From the substrate of step 1: AMP => Adenosine. AMP + H2O <=> Adenosine + Orthophosphate (R00183, EC 3.1.3.5). Catalysed by 5'/3'-nucleotidase: surE.
4) Adenosine => Inosine. Adenosine + H2O <=> Inosine + Ammonia (R01560, EC 3.5.4.4). Catalysed by purine-nucleoside/S-methyl-5'-thioadenosine phosphorylase / adenosine deaminase: G5S_0763.
5) Inosine <=> Hypoxanthine. Inosine + Orthophosphate <=> Hypoxanthine + alpha-D-Ribose 1-phosphate (R01863, EC 2.4.2.1). Catalysed by purine-nucleoside/S-methyl-5'-thioadenosine phosphorylase / adenosine deaminase: G5S_0763.
6) Hypoxanthine => Xanthine. Reaction R01768 or R01769. No gene is listed for this step.
7) Xanthine => Urate. Reaction R02103 or R02107. No gene is listed for this step.

Adenine ribonucleotide biosynthesis, IMP => ADP,ATP (module M00049, partly present):
1) IMP => N6-(1,2-Dicarboxyethyl)-AMP. Reaction R01135. No gene is listed for this step.
2) N6-(1,2-Dicarboxyethyl)-AMP => AMP. Reaction R01083. No gene is listed for this step.
3) AMP <=> ADP. ATP + AMP <=> 2 ADP (R00127, EC 2.7.4.3). Catalysed by adenylate kinase: G5S_0898, G5S_0019.
4) ADP <=> ATP. ATP + NDP <=> ADP + Nucleoside triphosphate (R00331, EC 2.7.4.6). Catalysed by nucleoside-diphosphate kinase: ndk.

Guanine ribonucleotide degradation, GMP => Urate (module M00959, partly present):
1) GMP => Guanosine. GMP + H2O <=> Guanosine + Orthophosphate (R01227, EC 3.1.3.5). Catalysed by 5'/3'-nucleotidase: surE.
2) Guanosine <=> Guanine. Guanosine + Orthophosphate <=> Guanine + alpha-D-Ribose 1-phosphate (R02147, EC 2.4.2.1). Catalysed by purine-nucleoside/S-methyl-5'-thioadenosine phosphorylase / adenosine deaminase: G5S_0763.
3) Guanine => Xanthine. Reaction R01676. No gene is listed for this step.
4) Xanthine => Urate. Reaction R02103 or R02107. No gene is listed for this step.

Further reactions:
- D-Ribose 5-phosphate => 5-Phospho-alpha-D-ribose 1-diphosphate. ATP + D-Ribose 5-phosphate <=> AMP + 5-Phospho-alpha-D-ribose 1-diphosphate (R01049, EC 2.7.6.1). Catalysed by ribose-phosphate pyrophosphokinase: G5S_1081.
- AMP => Adenine. AMP + H2O <=> Adenine + D-Ribose 5-phosphate (R00182, EC 3.2.2.4). Catalysed by AMP nucleosidase: G5S_0139.
- dAMP <=> dADP. ATP + dAMP <=> ADP + dADP (R01547, EC 2.7.4.3). Catalysed by adenylate kinase: G5S_0898, G5S_0019.
- dAMP <=> Deoxyadenosine. dAMP + H2O <=> Deoxyadenosine + Orthophosphate (R02088, EC 3.1.3.5). Catalysed by 5'/3'-nucleotidase: surE.
- Adenosine <=> Adenine. Adenosine + Orthophosphate <=> Adenine + alpha-D-Ribose 1-phosphate (R01561, EC 2.4.2.1). Catalysed by purine-nucleoside/S-methyl-5'-thioadenosine phosphorylase / adenosine deaminase: G5S_0763.
- Xanthosine 5'-phosphate => Xanthosine. Xanthosine 5'-phosphate + H2O <=> Xanthosine + Orthophosphate (R02719, EC 3.1.3.5). Catalysed by 5'/3'-nucleotidase: surE.
- dGTP => dGMP. dGTP + H2O <=> dGMP + Diphosphate (R01855, EC 3.6.1.-). Catalysed by XTP/dITP diphosphohydrolase: G5S_0267.
- dGMP <=> Deoxyguanosine. dGMP + H2O <=> Deoxyguanosine + Orthophosphate (R01968, EC 3.1.3.5). Catalysed by 5'/3'-nucleotidase: surE.
- dGMP <=> dGDP. ATP + dGMP <=> ADP + dGDP (R02090, EC 2.7.4.8). Catalysed by guanylate kinase: gmk.
- dZMP => dZDP. dZMP + ATP <=> dZDP + ADP (R12852, EC 2.7.4.8). Catalysed by guanylate kinase: gmk.
- dZDP => dZTP. dZDP + ATP <=> dZTP + ADP (R12853, EC 2.7.4.6). Catalysed by nucleoside-diphosphate kinase: ndk.
- IDP <=> ITP. ATP + IDP <=> ADP + ITP (R00722, EC 2.7.4.6). Catalysed by nucleoside-diphosphate kinase: ndk.
- ITP => IMP. ITP + H2O <=> IMP + Diphosphate (R00720, EC 3.6.1.66). Catalysed by XTP/dITP diphosphohydrolase: G5S_0267.
- XTP => Xanthosine 5'-phosphate. XTP + H2O <=> Xanthosine 5'-phosphate + Diphosphate (R02720, EC 3.6.1.66). Catalysed by XTP/dITP diphosphohydrolase: G5S_0267.
- dIDP <=> dITP. ATP + dIDP <=> ADP + dITP (R03530, EC 2.7.4.6). Catalysed by nucleoside-diphosphate kinase: ndk.
- dITP => 2'-Deoxyinosine 5'-phosphate. dITP + H2O <=> 2'-Deoxyinosine 5'-phosphate + Diphosphate (R03531, EC 3.6.1.66). Catalysed by XTP/dITP diphosphohydrolase: G5S_0267.
- 3'-AMP => Adenosine. 3'-AMP + H2O <=> Adenosine + Orthophosphate (R01562, EC 3.1.3.6). Catalysed by 5'/3'-nucleotidase: surE.
- Guanosine 3'-phosphate => Guanosine. Guanosine 3'-phosphate + H2O <=> Guanosine + Orthophosphate (R02148, EC 3.1.3.6). Catalysed by 5'/3'-nucleotidase: surE.

Modules complete in this genome:
- Guanine ribonucleotide biosynthesis, IMP => GDP,GTP (M00050)
- Deoxyribonucleotide biosynthesis, ADP/GDP/CDP/UDP => dATP/dGTP/dCTP/dUTP (M00053)
- PRPP biosynthesis, ribose-5P => PRPP (M00005)
